Fructose and mannose metabolism in Klebsiella pneumoniae 1191100241
Subsystem of AGORA2 Klebsiella pneumoniae 1191100241, a genome-scale metabolic model of Klebsiella pneumoniae 1191100241, version 2.01. It holds 31 reactions and 62 genes.
Reactions are grouped by the subsystem they have in other AGORA2 strains.

- D-Allose + ATP ⇌ ADP + D-Allose 6-phosphate + H+ in the cytoplasm. ATP:D-allose 6-phosphotransferase, encoded by WP_004150816.1.
- 2-(alpha-D-Mannosyl)-3-phosphoglycerate + H2O ⇌ H+ + 2(alpha-D-Mannosyl)-D-glycerate + phosphate in the cytoplasm. alpha-D-mannosyl-3-phosphoglycerate phosphohydrolase, encoded by WP_002895164.1.
- beta-D-Fructose 2-phosphate + H2O ⇌ D-Fructose + H+ + phosphate in the cytoplasm. D-Fructose 2-phosphate phosphatase, encoded by WP_002911505.1.
- ATP + D-Fructose → ADP + D-Fructose 6-phosphate + H+ in the cytoplasm. Hexokinase (D-Fructose:ATP) (EC 2.7.1.1, 2.7.1.4), no gene assigned.
- ADP + D-Fructose 6-phosphate ⇌ AMP + D-Fructose 1,6-bisphosphate + H+ in the cytoplasm. ADP:D-fructose-6-phosphate 1-phosphotransferase, encoded by WP_025987870.1 or ISC_RS0117640 or ISC_RS0103145 or ISC_RS0119895 or WP_019724863.1 or WP_004184063.1 or ISC_RS0119355.
- D-Mannitol 1-phosphate + NAD+ ⇌ D-Fructose 6-phosphate + H+ + NADH in the cytoplasm. mannitol-1-phosphate 5-dehydrogenase (EC 1.1.1.17), no gene assigned.
- D-Mannose 6-phosphate ⇌ D-Fructose 6-phosphate in the cytoplasm. Mannose-6-Phosphate Isomerase (EC 5.3.1.8), encoded by ISC_RS0126725 or WP_002903312.1 or ISC_RS0107045 or ISC_RS0113120.
- NAD+ + D-Sorbitol 6-phosphate ⇌ D-Fructose 6-phosphate + H+ + NADH in the cytoplasm. sorbitol-6-phosphate dehydrogenase (EC 1.1.1.140), encoded by ISC_RS0104970 or ISC_RS0104970.
- ATP + D-Fructose → ADP + D-Fructose 1-phosphate + H+ in the cytoplasm. Ketohexokinase (EC 2.7.1.3), encoded by ISC_RS0111290.
- D-Fructose 1-phosphate ⇌ Dihydroxyacetone phosphate + D-Glyceraldehyde in the cytoplasm. D-Fructose 1-Phosphate D-Glyceraldehyde-3-Phosphate-Lyase (EC 4.1.2.13), encoded by ISC_RS0117635 or ISC_RS0118450.
- L-Fuculose 1-phosphate ⇌ Dihydroxyacetone phosphate + (S)-lactaldehyde in the cytoplasm. L-fuculose 1-phosphate aldolase (EC 4.1.2.17), encoded by ISC_RS0101130 or ISC_RS0113480.
- L-Rhamnulose 1-phosphate ⇌ Dihydroxyacetone phosphate + (S)-lactaldehyde in the cytoplasm. Rhamnulose-1-phosphate aldolase (EC 4.1.2.19), encoded by ISC_RS0121240 or WP_019725425.1.
- ATP + D-Glyceraldehyde → ADP + Glyceraldehyde 3-phosphate + H+ in the cytoplasm. Triokinase (EC 2.7.1.28), encoded by ISC_RS0101260 or WP_002915222.1 or WP_004199865.1 or ISC_RS0126550.
- D-Mannitol + NAD+ ⇌ D-Fructose + H+ + NADH in the cytoplasm. D-mannitol dehydrogenase (EC 1.1.1.67, 1.1.1.11), encoded by ISC_RS0118930 or WP_019725368.1.
- D-glucose ⇌ D-Fructose in the cytoplasm. xylose isomerase (EC 5.3.1.5), encoded by ISC_RS0114325 or ISC_RS0114370 or WP_019725547.1 or WP_019725337.1 or WP_002922139.1 or WP_019725256.1 or ISC_RS0122410 or WP_002884631.1.
- ATP + Erythritol ⇌ ADP + D-Erythritol 4-phosphate in the cytoplasm. ATP:erythritol 4-phosphotransferase, encoded by WP_002922944.1 or ISC_RS0106510.
- beta-D-fructofuranose 2,6-bisphosphate(4-) + H2O → D-Fructose 6-phosphate + phosphate in the cytoplasm. Fructose-2, 6-Bisphosphate 2-Phosphatase (EC 3.1.3.46), encoded by ISC_RS0125685 or ISC_RS0100050 or ISC_RS0114550 or WP_019725286.1.
- L-fucose ⇌ L-fuculose in the cytoplasm. L-fucose isomerase (EC 5.3.1.25), encoded by ISC_RS0101120 or WP_002915510.1.
- ATP + L-fuculose → ADP + L-Fuculose 1-phosphate + H+ in the cytoplasm. L-fuculokinase (EC 2.7.1.51), encoded by WP_004151082.1 or ISC_RS0101115.
- ATP + L-fucose → ADP + L-Fucose 1-phosphate + H+ in the cytoplasm. Fucokinase (EC 2.7.1.52), encoded by WP_002917970.1 or ISC_RS0121690 or WP_002912941.1.
- ATP + D-Mannose → ADP + H+ + D-Mannose 6-phosphate in the cytoplasm. Hexokinase (D-Mannose:ATP) (EC 2.7.1.1, 2.7.1.7), no gene assigned.
- D-Mannose 1-phosphate ⇌ D-Mannose 6-phosphate in the cytoplasm. Phosphomannomutase (EC 5.4.2.8), encoded by ISC_RS0113115.
- GDP + H+ + D-Mannose 1-phosphate → GDP-alpha-D-mannose(2-) + phosphate in the cytoplasm. Mannose-1-Phosphate Guanylyltransferase (GDP) (EC 2.7.7.22), encoded by ISC_RS0113120 or ISC_RS0113120.
- GDP-alpha-D-mannose(2-) → GDP-4-dehydro-6-deoxy-alpha-D-mannose(2-) + H2O in the cytoplasm. GDP-D-Mannose Dehydratase (EC 4.2.1.47), encoded by ISC_RS0113155 or WP_019725203.1.
- GDP-4-dehydro-6-deoxy-alpha-D-mannose(2-) + H+ + NADPH → GDP-L-fucose(2-) + NADP+ in the cytoplasm. GDP-L-Fucose Synthase (EC 1.1.1.271), encoded by ISC_RS1000000134780.
- H2O + mannotriose (beta-1,4) ⇌ D-Galactose + Melibiose in the cytoplasm. Alpha-galactosidase (EC 3.2.1.22), encoded by WP_009484971.1 or ISC_RS0121200.
- L-Rhamnose ⇌ L-Rhamnulose in the cytoplasm. L-rhamnose isomerase (EC 5.3.1.14), encoded by WP_004150375.1 or ISC_RS0121245 or ISC_RS0121245 or WP_004150375.1.
- ATP + L-Rhamnulose → ADP + H+ + L-Rhamnulose 1-phosphate in the cytoplasm. rhamnulokinase (EC 2.7.1.5), encoded by WP_002882885.1 or ISC_RS0121250.
- NAD+ + D-glucitol → D-Fructose + H+ + NADH in the cytoplasm. D-Sorbitol Dehydrogenase (D-Fructose Producing) (EC 1.1.1.14, 1.1.1.15), no gene assigned.
- NADP+ + D-glucitol ⇌ H+ + NADPH + L-Sorbose in the cytoplasm. D-Sorbitol oxidoreductase, no gene assigned.
- H2O + NAD+ + Salicylaldehyde ⇌ 2 H+ + NADH + Salicylic acid, o-Hydroxybenzoic acid in the cytoplasm. salicylaldehyde:NAD+ oxidoreductase, encoded by ISC_RS0120545 or WP_002913227.1 or WP_002920570.1.

Genes: WP_004150816.1, WP_025987870.1, ISC_RS0117640, ISC_RS0103145, ISC_RS0119895, WP_019724863.1, WP_004184063.1, ISC_RS0119355, WP_002895164.1, WP_002911505.1, WP_002922944.1, ISC_RS0106510, ISC_RS0117635, ISC_RS0118450, ISC_RS0125685, ISC_RS0100050, ISC_RS0114550, WP_019725286.1, ISC_RS0101120, WP_002915510.1, WP_004151082.1, ISC_RS0101115, ISC_RS0101130, ISC_RS0113480, WP_002917970.1, ISC_RS0121690, WP_002912941.1, ISC_RS1000000134780, ISC_RS0113155, WP_019725203.1, ISC_RS0111290, ISC_RS0113120, ISC_RS0126725, WP_002903312.1, ISC_RS0107045, WP_009484971.1, ISC_RS0121200, ISC_RS0118930, WP_019725368.1, ISC_RS0113115, WP_004150375.1, ISC_RS0121245, WP_002882885.1, ISC_RS0121250, ISC_RS0121240, WP_019725425.1, ISC_RS0104970, ISC_RS0120545, WP_002913227.1, WP_002920570.1, ISC_RS0101260, WP_002915222.1, WP_004199865.1, ISC_RS0126550, ISC_RS0114325, ISC_RS0114370, WP_019725547.1, WP_019725337.1, WP_002922139.1, WP_019725256.1, ISC_RS0122410, WP_002884631.1